R. opacus PD630 (LBLQMM/RhodococcusGSM): Carbohydrates and related molecules
Organism: an organism or community that the file does not name
16 reactions and 13 genes.
The model file names no subsystems; reactions are grouped by the subsystem or pathway that their identifiers have in BiGG, VMH, KEGG or MetaCyc, so a group may be only a fragment of its pathway.

1. Aldehyde dehydrogenase  propanal  NAD (ALDD3)
   H2O + NAD+ + Propanal => 2 H+ + NADH + Propionate (n-C3:0)  (cytosol)
   Genes: WP_005251153.1

2. Aldehyde dehydrogenase  aminoacetaldehyde  NAD (ALDD31_1)
   H2O + NAD+ + Aminoacetaldehyde => Glycine + H+ + NADH  (cytosol)
   Genes: WP_005251153.1

3. Aldehyde dehydrogenase  hexanal  NAD (ALDD6), EC 1.2.1.3, 1.2.1.36, 1.2.1.48
   H2O + NAD+ + Hexanal => 2 H+ + Hexanoate (n-C6:0) + NADH  (cytosol)
   Genes: WP_005251153.1

4. Arabinose reductase (ARABRr), EC 1.1.1.2, 1.1.1.21
   L-Arabinose + H+ + NADPH <=> NADP+ + L Arabinitol  (cytosol)
   Genes: WP_005241223.1

5. Beta glucosidase  cellobiose (BG_CELLB), EC 3.2.1.21, 3.2.1.74
   H2O + Cellobiose => 2 D-Glucose  (extracellular space)
   Genes: WP_005247533.1

6. Beta glucosidase  methyl alpha D glucoside (BG_MADG), EC 3.2.1.21
   H2O + Alpha Methyl D glucoside => D-Glucose + Methanol  (extracellular space)
   Genes: WP_005247533.1

7. Beta glucosidase (BG_MBDG), EC 3.2.1.21
   H2O + Beta Methylglucoside => D-Glucose + Methanol  (extracellular space)
   Genes: WP_005247533.1

8. FORAMD, EC 3.5.1.49
   H2O + Formamide => Formate + Ammonium  (cytosol)
   Genes: WP_005244436.1 or WP_025431613.1

9. Glucarate dehydratase (GLCRD_1), EC 4.2.1.40
   D-Glucarate => H2O + 5 Dehydro 4 deoxy D glucarate  (cytosol)
   Genes: WP_005237760.1

10. 5 dehydro 4 deoxyglucarate aldolase (GLCRAL_1), EC 4.1.2.20
   5 Dehydro 4 deoxy D glucarate => Pyruvate + 2 Hydroxy 3 oxopropanoate  (cytosol)

11. 2 hydroxy 3 oxopropionate reductase  NAD (HOXPRx), EC 1.1.1, 1.1.1.60
   (R)-Glycerate + NAD+ <=> H+ + NADH + 2 Hydroxy 3 oxopropanoate  (cytosol)

12. Inositol catabolic reactions  lumped (INSCR)
   ATP + 2-Inosose => ADP + Dihydroxyacetone phosphate + 2 H+ + Malonate semialdehyde  (cytosol)
   Genes: WP_005243501.1 and WP_005248145.1 and WP_025432019.1 and WP_025432955.1 and WP_025432956.1

13. Methyl cis aconitase (MCA)
   2-Methylcitrate <=> Methylisocitrate  (cytosol)

14. B phosphoglucomutase (PGMT_B), EC 5.4.2.6
   Beta D glucose 6 phosphate <=> Beta D Glucose 1 phosphate  (cytosol)
   Genes: WP_011597565.1

15. Salicin 6 phosphate glucohydrolase (S6PG), EC 3.2.1.86
   H2O + Salicin 6-phosphate => D-Glucose 6-phosphate + 2 Hydroxymethyl phenol  (cytosol)

16. Tartrate decarboxylase (TARTDC), EC 4.1.1.73
   H+ + L-tartrate => CO2 + (R)-Glycerate  (cytosol)
   Genes: WP_025431856.1

Genes: WP_005251153.1, WP_005241223.1, WP_005247533.1, WP_005244436.1, WP_025431613.1, WP_005237760.1, WP_005243501.1, WP_005248145.1, WP_025432019.1, WP_025432955.1, WP_025432956.1, WP_011597565.1, WP_025431856.1